One subsystem of model_aferrooxidans_tese (ruirnunes/MicrobialCommunity), a genome-scale metabolic model of an organism or community that the file does not name: 12 reactions and 12 genes.

1. Fe-coproporphyrin III + 2 Hydrogen peroxide <=> Heme + 2 CO2 + 4 H2O, EC 1.3.98.5
   Fe-coproporphyrin III + 2 Hydrogen peroxide <=> Heme + 2 CO2 + 4 H2O  (cytoplasmic)
   Genes: Afer_1843
   KEGG R11522

2. Cobyrinate + 2 L-Glutamine + 2 ATP + 2 H2O => Cob(II)yrinate a,c diamide + 2 L-Glutamate + 2 ADP + 2 Orthophosphate, EC 6.3.5.11
   2 L-Glutamine + 2 ATP + Cobyrinate + 2 H2O => 2 ADP + 2 Orthophosphate + 2 L-Glutamate + Cob(II)yrinate a,c diamide  (cytoplasmic)
   Genes: Afer_0805
   KEGG R05815

3. tRNA(Glu) + L-Glutamate + ATP => L-Glutamyl-tRNA(Glu) + Diphosphate + AMP, EC 6.1.1.17, 6.1.1.24
   ATP + tRNA(Glu) + L-Glutamate => Diphosphate + L-Glutamyl-tRNA(Glu) + AMP  (cytoplasmic)
   Genes: Afer_1528 or Afer_1528
   KEGG R05578

4. L-Glutamyl-tRNA(Glu) + NADPH + H+ => (S)-4-Amino-5-oxopentanoate + tRNA(Glu) + NADP+, EC 1.2.1.70
   NADPH + L-Glutamyl-tRNA(Glu) + H+ => NADP+ + (S)-4-Amino-5-oxopentanoate + tRNA(Glu)  (cytoplasmic)
   Genes: Afer_0249
   KEGG R04109

5. (S)-4-Amino-5-oxopentanoate => 5-Aminolevulinate, EC 5.4.3.8
   (S)-4-Amino-5-oxopentanoate => 5-Aminolevulinate  (cytoplasmic)
   Genes: Afer_0253 or Afer_1983
   KEGG R02272

6. 2 5-Aminolevulinate => Porphobilinogen + 2 H2O, EC 4.2.1.24
   2 5-Aminolevulinate => 2 H2O + Porphobilinogen  (cytoplasmic)
   Genes: Afer_0252
   KEGG R00036

7. 4 Porphobilinogen + H2O => Hydroxymethylbilane + 4 Ammonia, EC 2.5.1.61
   H2O + 4 Porphobilinogen => 4 Ammonia + Hydroxymethylbilane  (cytoplasmic)
   Genes: Afer_0250
   KEGG R00084

8. Hydroxymethylbilane => Uroporphyrinogen III + H2O, EC 4.2.1.75
   Hydroxymethylbilane => Uroporphyrinogen III + H2O  (cytoplasmic)
   Genes: Afer_0251
   KEGG R03165

9. Uroporphyrinogen III => Coproporphyrinogen III + 4 CO2, EC 4.1.1.37
   Uroporphyrinogen III => Coproporphyrinogen III + 4 CO2  (cytoplasmic)
   Genes: Afer_1830
   KEGG R03197

10. Coproporphyrinogen III + 3 Oxygen => Coproporphyrin III + 3 Hydrogen peroxide, EC 1.3.3.15
   3 Oxygen + Coproporphyrinogen III => 3 Hydrogen peroxide + Coproporphyrin III  (cytoplasmic)
   Genes: Afer_1831
   KEGG R04178

11. Fe-coproporphyrin III + 2 H+ <=> Coproporphyrin III + Fe2+, EC 4.99.1.9
   Fe-coproporphyrin III + 2 H+ <=> Fe2+ + Coproporphyrin III  (cytoplasmic)
   Genes: Afer_1519
   KEGG R11329

12. Oxygen + 4 Fe2+ + 4 H+ => 4 Fe3+ + 2 H2O, EC 1.16.3.1
   Oxygen + 4 Fe2+ + 4 H+ => 4 Fe3+ + 2 H2O  (cytoplasmic)
   KEGG R00078

Subsystem: Porphyrin and chlorophyll metabolism